Nonribosomal peptide structures - Salmonella enterica subsp. enterica serovar Newport SL254
KEGG pathway see01054
Organism: Salmonella enterica subsp. enterica serovar Newport SL254 (Prokaryotes > Bacteria > Enterobacteria > Salmonella)
The steps and any description are KEGG's general ones. This genome's genes are matched to them by orthology.
Class: Metabolism > Metabolism of terpenoids and polyketides

## Genes
* SNSL254_A4865: aspartate racemase [K01779; EC 5.1.1.13]
